One subsystem of AGORA2 Escherichia coli P0305260 9, a genome-scale metabolic model of Escherichia coli P0305260 9, version 2.01: 26 reactions and 20 genes.

reaction | equation | compartment | EC | gene rule | PMID
5-dehydro-D-gluconate reductase | 5-Dehydro-D-gluconate + H+ + NADPH <-> D-gluconate + NADP+ | cytosol | 1.1.1.69 | - | -
gluconokinase | ATP + D-gluconate -> 6-Phospho-D-gluconate + ADP + H+ | cytosol | 2.7.1.12 | ECP03052609_RS18400 | -
6-phosphogluconate dehydratase | 6-Phospho-D-gluconate -> 2-Dehydro-3-deoxy-D-gluconate 6-phosphate + H2O | cytosol | 4.2.1.12 | 1116083.3.1996_2.peg | -
2-dehydro-3-deoxy-phosphogluconate aldolase | 2-Dehydro-3-deoxy-D-gluconate 6-phosphate -> Glyceraldehyde 3-phosphate + Pyruvate | cytosol | 4.1.2.14 | - | -
2-Deoxy-D-ribose-5-phosphate acetaldehyde-lyase | 2-deoxy-D-ribose 5-phosphate(2-) <-> Acetaldehyde + Glyceraldehyde 3-phosphate | cytosol | 4.1.2.4 | ECP03052609_RS23760 | -
Transaldolase | Glyceraldehyde 3-phosphate + Sedoheptulose 7-phosphate <-> D-Erythrose 4-phosphate + D-Fructose 6-phosphate | cytosol | 2.2.1.2 | 1116083.3.2590_41.peg or 1116083.3.4687_41.peg | -
Sedoheptulose 1,7-bisphosphate D-glyceraldehyde-3-phosphate-lyase | Sedoheptulose 1,7-bisphosphate <-> Dihydroxyacetone phosphate + D-Erythrose 4-phosphate | cytosol | 4.1.2.13 | ECP03052609_RS15755 or ECP03052609_RS11545 | -
Transketolase | D-Erythrose 4-phosphate + D-xylulose 5-phosphate(2-) <-> D-Fructose 6-phosphate + Glyceraldehyde 3-phosphate | cytosol | 2.2.1.1 | 1116083.3.2591_42.peg or 1116083.3.3080_42.peg | -
Transketolase | alpha-D-Ribose 5-phosphate + D-xylulose 5-phosphate(2-) <-> Glyceraldehyde 3-phosphate + Sedoheptulose 7-phosphate | cytosol | 2.2.1.1 | 1116083.3.2591_42.peg or 1116083.3.3080_42.peg | -
ATPSedoheptulose 7-phosphate 1-phosphotransferase | ATP + Sedoheptulose 7-phosphate -> ADP + H+ + Sedoheptulose 1,7-bisphosphate | cytosol | 2.7.1.11 | ECP03052609_RS21185 | -
Phosphogluconate Dehydrogenase | 6-Phospho-D-gluconate + NADP+ -> CO2 + NADPH + D-ribulose 5-phosphate(2-) | cytosol | 1.1.1.351, 1.1.1.44 | 1116083.3.2154_18.peg | -
Ribulose 5-Phosphate 3-Epimerase | D-ribulose 5-phosphate(2-) <-> D-xylulose 5-phosphate(2-) | cytosol | 5.1.3.1 | ECP03052609_RS18150 | -
Ribose-5-Phosphate Isomerase | alpha-D-Ribose 5-phosphate <-> D-ribulose 5-phosphate(2-) | cytosol | 5.3.1.6 | 1116083.3.4347_40.peg | -
Deoxyribokinase | ATP + 2-deoxy-D-ribose -> 2-deoxy-D-ribose 5-phosphate(2-) + ADP + H+ | cytosol | 2.7.1.15 | ECP03052609_RS20310 | -
2-Deoxy-D-Ribose 1-Phosphate 1, 5-Phosphomutase Ec:5.4.2.7 | 2-Deoxy-D-ribose 1-phosphate <-> 2-deoxy-D-ribose 5-phosphate(2-) | cytosol | 5.4.2.7 | ECP03052609_RS23770 | -
beta-D-Glucose-6-phosphateNADP+ 1-oxoreductase | beta-D-glucose 6-phosphate + NADP+ <-> 6-phospho-D-glucono-1,5-lactone + H+ + NADPH | cytosol | 1.1.1.49 | 1116083.3.1997_46.peg | -
6-Phosphogluconolactonase | 6-phospho-D-glucono-1,5-lactone + H2O -> 6-Phospho-D-gluconate + H+ | cytosol | 3.1.1.31 | 1116083.3.769_32.peg | -
glucose 6-phosphate dehydrogenase | D-Glucose 6-phosphate + NADP+ -> 6-phospho-D-glucono-1,5-lactone + H+ + NADPH | cytosol | - | 1116083.3.1997_46.peg | -
Glucose dehydrogenase (ubiquinone-8 as acceptor), periplasmatic | D-glucose [periplasm] + H2O [periplasm] + Ubiquinone-8 [cytosol] -> D-gluconate [periplasm] + H+ [periplasm] + Ubiquinol-8 [cytosol] | several | - | - | -
L-idonate 5-dehydrogenase | 5-Dehydro-D-gluconate + H+ + NADH <-> L-Idonate + NAD+ | cytosol | 1.1.1.264 | - | -
Phosphopentomutase | alpha-D-Ribose 1-phosphate <-> alpha-D-Ribose 5-phosphate | cytosol | 5.4.2.-, 5.4.2.2, 5.4.2.7 | ECP03052609_RS23770 | -
Phosphoribosylpyrophosphate Synthetase | ATP + alpha-D-Ribose 5-phosphate <-> AMP + H+ + 5-Phospho-alpha-D-ribose 1-diphosphate | cytosol | 2.7.6.1 | ECP03052609_RS07165 | -
Ribokinase | ATP + D-ribose -> ADP + H+ + alpha-D-Ribose 5-phosphate | cytosol | 2.7.1.15 | ECP03052609_RS20310 | -
D-Ribulokinase | ATP + D-ribulose -> ADP + H+ + D-ribulose 5-phosphate(2-) | cytosol | 2.7.1.47 | ECP03052609_RS00260 | -
L-ribulokinase (L-ribulose) | ATP + L-Ribulose -> ADP + H+ + L-Ribulose 5-phosphate | cytosol | 2.7.1.16 | ECP03052609_RS00260 | -
Xylulokinase | ATP + D-xylulose -> ADP + H+ + D-xylulose 5-phosphate(2-) | cytosol | 2.7.1.17 | ECP03052609_RS19085 | -

Genes: ECP03052609_RS20310, ECP03052609_RS23760, 1116083.3.1996_2.peg, ECP03052609_RS15755, ECP03052609_RS11545, 1116083.3.1997_46.peg, 1116083.3.2154_18.peg, ECP03052609_RS18400, ECP03052609_RS21185, 1116083.3.769_32.peg, ECP03052609_RS23770, ECP03052609_RS07165, ECP03052609_RS00260, ECP03052609_RS18150, 1116083.3.4347_40.peg, 1116083.3.2590_41.peg, 1116083.3.4687_41.peg, 1116083.3.2591_42.peg, 1116083.3.3080_42.peg, ECP03052609_RS19085

Subsystem: Pentose phosphate pathway